Organism: Rattus norvegicus
Category: Metabolic
Propagated by homology from PW025516

Summary:
A triglyceride (TG, triacylglycerol, TAG, or triacylglyceride) is an ester derived from glycerol and three fatty acids. Triglycerides are the main constituents of body fat in humans and other animals, as well as vegetable fat. They are also present in the blood to enable the bidirectional transference of adipose fat and blood glucose from the liver, and are a major component of human skin oils. (Wikipedia) De novo biosynthesis of triglycerides is also known as the phosphatidic acid pathway, and it is mainly associated with the liver and adipose tissue. All membrane-localized enzymes are coloured dark green in the image. First, dihydroxyacetone phosphate (or glycerone phosphate) from glycolysis is used by the cytosolic enzyme glycerol-3-phosphate dehydrogenase [NAD(+)] to synthesize sn-glycerol 3-phosphate. Second, the mitochondrial outer membrane enzyme glycerol-3-phosphate acyltransferase esterifies an acyl-group to the sn-1 position of sn-glycerol 3-phosphate to form 1-acyl-sn-glycerol 3-phosphate (lysophosphatidic acid or LPA). The next three steps are localized to the endoplasmic reticulum membrane. The enzyme 1-acyl-sn-glycerol-3-phosphate acyltransferase converts LPA into phosphatidic acid (1,2-diacyl-sn-glycerol 3-phosphate) by esterifying an acyl-group to the sn-2 position of the glycerol backbone. Next, magnesium-dependent phosphatidate phosphatase catalyzes the conversion of phosphatidic acid into diacylglycerol. Last, the enzyme diacylglycerol O-acyltransferase synthesizes triacylglycerol from diacylglycerol and a fatty acyl-CoA.

Reactions among these elements:
1. Dihydroxyacetone phosphate + NADH => Glycerol 3-phosphate + NAD; catalysed by Glycerol-3-phosphate dehydrogenase [NAD(+)], cytoplasmic
2. γ-Linolenoyl-CoA + Glycerol 3-phosphate => Coenzyme A + LysoPA(18:3(6Z,9Z,12Z)/0:0); catalysed by Glycerol-3-phosphate acyltransferase (Gpat2)
3. LysoPA(18:3(6Z,9Z,12Z)/0:0) + Adrenoyl-CoA => Coenzyme A + PA(18:3(6Z,9Z,12Z)/22:4(7Z,10Z,13Z,16Z)); catalysed by 1-Acyl-sn-glycerol-3-phosphate acyltransferase
4. PA(18:3(6Z,9Z,12Z)/22:4(7Z,10Z,13Z,16Z)) + Water => DG(18:3(6Z,9Z,12Z)/22:4(7Z,10Z,13Z,16Z)/0:0) + Phosphate; catalysed by Phosphatidate phosphatase
5. DG(18:3(6Z,9Z,12Z)/22:4(7Z,10Z,13Z,16Z)/0:0) + Eicosapentaenoyl-CoA => TG(18:3(6Z,9Z,12Z)/22:4(7Z,10Z,13Z,16Z)/20:5(5Z,8Z,11Z,14Z,17Z)) + Coenzyme A; catalysed by Diacylglycerol O-acyltransferase

Proteins:
Glycerol-3-phosphate dehydrogenase [NAD(+)], cytoplasmic (Gpd1, Q5I0F4)

Metabolites:
Adrenoyl-CoA; Coenzyme A; DG(18:3(6Z,9Z,12Z)/22:4(7Z,10Z,13Z,16Z)/0:0); Dihydroxyacetone phosphate; Eicosapentaenoyl-CoA; Glycerol 3-phosphate; Hydrogen Ion; LysoPA(18:3(6Z,9Z,12Z)/0:0); NAD; NADH; PA(18:3(6Z,9Z,12Z)/22:4(7Z,10Z,13Z,16Z)); Phosphate; TG(18:3(6Z,9Z,12Z)/22:4(7Z,10Z,13Z,16Z)/20:5(5Z,8Z,11Z,14Z,17Z)); Water; γ-Linolenoyl-CoA

Pathway: De Novo Triacylglycerol Biosynthesis TG(18:3(6Z,9Z,12Z)/22:4(7Z,10Z,13Z,16Z)/20:5(5Z,8Z,11Z,14Z,17Z)) (PW174943)